AGORA2 Lactobacillus paracasei Zhang: Selenoamino acid metabolism
Organism: Lactobacillus paracasei Zhang
3 reactions and 5 genes.
Reactions are grouped by the subsystem they have in other AGORA2 strains.

reaction | equation | compartment | EC | gene rule | PMID
HMR_7137: Cystathionine Gamma-Lyase | Water + selenomethionine <=> 2-Oxobutanoate + Methaneselenol + Ammonium | cytoplasm | 4.4.1.1 | 498216.5.492.peg | -
SEAHCYSHYD: Se-Adenosylselenohomocysteine Hydrolase | Water + Se-Adenosylselenohomocysteine => Adenosine + Selenohomocysteine | cytoplasm | 3.3.1.1 | WP_013246132.1 or LCAZH_RS13040 | -
SELCYSS: selenocysteine synthase | Selenophosphate + L-Seryl-tRNA(Sec) => proton + hydrogenphosphate + L-Selenocysteinyl-tRNA(Sec) | cytoplasm | 2.9.1.1 | LCAZH_RS04530 or LCAZH_RS08075 | -

Genes: 498216.5.492.peg, WP_013246132.1, LCAZH_RS13040, LCAZH_RS04530, LCAZH_RS08075